One subsystem of ecHuman-GEM-isozyme (HanhanXioyoge/ECOMAP), a genome-scale metabolic model of Homo sapiens: 7881 reactions and 648 genes (part 23 of 34).
The model file names no subsystems; reactions are grouped by the subsystem or pathway that their identifiers have in BiGG, VMH, KEGG or MetaCyc, so a group may be only a fragment of its pathway.

5422. MAR08942_EXP_3, EC 6.2.1.-
   eicosanoate [extracellular] + Na+ [extracellular] → eicosanoate [cytosol] + Na+ [cytosol]
   Genes: SLC27A3

5423. MAR08942_EXP_4, EC 6.2.1.-
   eicosanoate [extracellular] + Na+ [extracellular] → eicosanoate [cytosol] + Na+ [cytosol]
   Genes: SLC27A4

5424. MAR09773
   elaidate [lysosome] → elaidate [cytosol]

5425. MAR00269
   ATP [cytosol] + elaidate [cytosol] + H2O [cytosol] → ADP [cytosol] + elaidate [extracellular] + H+ [cytosol] + Pi [cytosol]
   Genes: ABCA1

5426. MAR00266
   elaidate [extracellular] → elaidate [cytosol]
   Genes: SLC27A6 or FABP3 or SLC27A1 or CD36 or SLC27A3 or FABP2 or FABP1 or FABP7 or FABP5 or SLC27A4 or FABP6 or FABP4 or FABP12 or FABP9

5427. MAR09774
   EPA [lysosome] → EPA [cytosol]

5428. MAR00363
   ATP [cytosol] + EPA [cytosol] + H2O [cytosol] → ADP [cytosol] + EPA [extracellular] + H+ [cytosol] + Pi [cytosol]
   Genes: ABCA1

5429. MAR00360
   EPA [extracellular] → EPA [cytosol]
   Genes: SLC27A6 or FABP3 or SLC27A1 or CD36 or SLC27A3 or FABP2 or FABP1 or FABP7 or FABP5 or SLC27A4 or FABP6 or FABP4 or FABP12 or FABP9

5430. MAR02564
   EPA [cytosol] ⇌ EPA [nucleus]

5431. MAR02569
   EPA [cytosol] ⇌ EPA [endoplasmic reticulum]

5432. MAR02575
   EPA [cytosol] ⇌ EPA [peroxisome]

5433. MAR09775
   gamma-linolenate [lysosome] → gamma-linolenate [cytosol]

5434. MAR09776
   heneicosanoic acid [lysosome] → heneicosanoic acid [cytosol]

5435. MAR00311
   ATP [cytosol] + H2O [cytosol] + heneicosanoic acid [cytosol] → ADP [cytosol] + H+ [cytosol] + heneicosanoic acid [extracellular] + Pi [cytosol]
   Genes: ABCA1

5436. MAR00308
   heneicosanoic acid [extracellular] → heneicosanoic acid [cytosol]
   Genes: SLC27A6 or FABP3 or SLC27A1 or CD36 or SLC27A3 or FABP2 or FABP1 or FABP7 or FABP5 or SLC27A4 or FABP6 or FABP4 or FABP12 or FABP9

5437. MAR09777
   lauric acid [lysosome] → lauric acid [cytosol]

5438. MAR00190_EXP_1
   ATP [cytosol] + H2O [cytosol] + lauric acid [cytosol] → ADP [cytosol] + H+ [cytosol] + lauric acid [extracellular] + Pi [cytosol]
   Genes: CA12

5439. MAR00187
   lauric acid [extracellular] → lauric acid [cytosol]
   Genes: SLC27A6 or FABP3 or SLC27A1 or CD36 or SLC27A3 or FABP2 or FABP1 or FABP7 or FABP5 or SLC27A4 or FABP6 or FABP4 or FABP12 or FABP9

5440. MAR00190_EXP_10
   ATP [cytosol] + H2O [cytosol] + lauric acid [cytosol] → ADP [cytosol] + H+ [cytosol] + lauric acid [extracellular] + Pi [cytosol]
   Genes: AP1G1

5441. MAR00190_EXP_11
   ATP [cytosol] + H2O [cytosol] + lauric acid [cytosol] → ADP [cytosol] + H+ [cytosol] + lauric acid [extracellular] + Pi [cytosol]
   Genes: CA4

5442. MAR00190_EXP_12
   ATP [cytosol] + H2O [cytosol] + lauric acid [cytosol] → ADP [cytosol] + H+ [cytosol] + lauric acid [extracellular] + Pi [cytosol]
   Genes: CA7

5443. MAR00190_EXP_13
   ATP [cytosol] + H2O [cytosol] + lauric acid [cytosol] → ADP [cytosol] + H+ [cytosol] + lauric acid [extracellular] + Pi [cytosol]
   Genes: CA5B

5444. MAR00190_EXP_14
   ATP [cytosol] + H2O [cytosol] + lauric acid [cytosol] → ADP [cytosol] + H+ [cytosol] + lauric acid [extracellular] + Pi [cytosol]
   Genes: CA5A

5445. MAR00190_EXP_15
   ATP [cytosol] + H2O [cytosol] + lauric acid [cytosol] → ADP [cytosol] + H+ [cytosol] + lauric acid [extracellular] + Pi [cytosol]
   Genes: CA13

5446. MAR00190_EXP_2
   ATP [cytosol] + H2O [cytosol] + lauric acid [cytosol] → ADP [cytosol] + H+ [cytosol] + lauric acid [extracellular] + Pi [cytosol]
   Genes: CA2

5447. MAR00190_EXP_3
   ATP [cytosol] + H2O [cytosol] + lauric acid [cytosol] → ADP [cytosol] + H+ [cytosol] + lauric acid [extracellular] + Pi [cytosol]
   Genes: CA9

5448. MAR00190_EXP_4
   ATP [cytosol] + H2O [cytosol] + lauric acid [cytosol] → ADP [cytosol] + H+ [cytosol] + lauric acid [extracellular] + Pi [cytosol]
   Genes: CA14

5449. MAR00190_EXP_5
   ATP [cytosol] + H2O [cytosol] + lauric acid [cytosol] → ADP [cytosol] + H+ [cytosol] + lauric acid [extracellular] + Pi [cytosol]
   Genes: CA6

5450. MAR00190_EXP_6
   ATP [cytosol] + H2O [cytosol] + lauric acid [cytosol] → ADP [cytosol] + H+ [cytosol] + lauric acid [extracellular] + Pi [cytosol]
   Genes: CA1

5451. MAR00190_EXP_7
   ATP [cytosol] + H2O [cytosol] + lauric acid [cytosol] → ADP [cytosol] + H+ [cytosol] + lauric acid [extracellular] + Pi [cytosol]
   Genes: NAE1

5452. MAR00190_EXP_8
   ATP [cytosol] + H2O [cytosol] + lauric acid [cytosol] → ADP [cytosol] + H+ [cytosol] + lauric acid [extracellular] + Pi [cytosol]
   Genes: CA3

5453. MAR00190_EXP_9
   ATP [cytosol] + H2O [cytosol] + lauric acid [cytosol] → ADP [cytosol] + H+ [cytosol] + lauric acid [extracellular] + Pi [cytosol]
   Genes: ABCA1

5454. MAR09778
   lignocerate [lysosome] → lignocerate [cytosol]

5455. MAR00335
   ATP [cytosol] + H2O [cytosol] + lignocerate [cytosol] → ADP [cytosol] + H+ [cytosol] + lignocerate [extracellular] + Pi [cytosol]
   Genes: ABCA1

5456. MAR00330
   lignocerate [extracellular] → lignocerate [cytosol]
   Genes: SLC27A6 or FABP3 or SLC27A1 or CD36 or SLC27A3 or FABP2 or FABP1 or FABP7 or FABP5 or SLC27A4 or FABP6 or FABP4 or FABP12 or FABP9

5457. MAR08946_EXP_1, EC 6.2.1.-
   lignocerate [extracellular] + Na+ [extracellular] → lignocerate [cytosol] + Na+ [cytosol]
   Genes: SLC27A6

5458. MAR08946_EXP_2, EC 6.2.1.-
   lignocerate [extracellular] + Na+ [extracellular] → lignocerate [cytosol] + Na+ [cytosol]
   Genes: SLC27A1

5459. MAR08946_EXP_3, EC 6.2.1.-
   lignocerate [extracellular] + Na+ [extracellular] → lignocerate [cytosol] + Na+ [cytosol]
   Genes: SLC27A3

5460. MAR08946_EXP_4, EC 6.2.1.-
   lignocerate [extracellular] + Na+ [extracellular] → lignocerate [cytosol] + Na+ [cytosol]
   Genes: SLC27A4

5461. Lignocerate Transport by FATP
   ATP [cytosol] + CoA [cytosol] + lignocerate [extracellular] → AMP [cytosol] + PPi [cytosol] + tetracosanoyl-CoA [cytosol]
   Genes: SLC27A1 or SLC27A2

5462. MAR03019
   tetracosanoyl-CoA [cytosol] ⇌ tetracosanoyl-CoA [peroxisome]
   Genes: ABCD1

5463. Transport of Lignocericyl Coenzyme A from Cytosol to Peroxisome.
   ATP [cytosol] + H2O [cytosol] + tetracosanoyl-CoA [cytosol] → ADP [cytosol] + H+ [cytosol] + Pi [cytosol] + tetracosanoyl-CoA [peroxisome]
   Genes: ABCD1 and ABCD2

5464. MAR09779
   linoleate [lysosome] → linoleate [cytosol]

5465. MAR00399
   ATP [cytosol] + H2O [cytosol] + linoleate [cytosol] → ADP [cytosol] + H+ [cytosol] + linoleate [extracellular] + Pi [cytosol]
   Genes: ABCA1

5466. MAR00396
   linoleate [extracellular] → linoleate [cytosol]
   Genes: SLC27A6 or FABP3 or SLC27A1 or CD36 or SLC27A3 or FABP2 or FABP1 or FABP7 or FABP5 or SLC27A4 or FABP6 or FABP4 or FABP12 or FABP9

5467. Uptake of Linoleic Acid
   ATP [cytosol] + CoA [cytosol] + linoleate [extracellular] → AMP [cytosol] + linoleoyl-CoA [cytosol] + PPi [cytosol]
   Genes: SLC27A4

5468. Transport Reaction, EC 2.3.1.15
   linoleoyl-CoA [cytosol] ⇌ linoleoyl-CoA [endoplasmic reticulum]

5469. MAR03013_EXP_1
   ATP [cytosol] + H2O [cytosol] + linoleoyl-CoA [cytosol] → ADP [cytosol] + H+ [cytosol] + linoleoyl-CoA [peroxisome] + Pi [cytosol]
   Genes: IDH3G

5470. MAR03013_EXP_2
   ATP [cytosol] + H2O [cytosol] + linoleoyl-CoA [cytosol] → ADP [cytosol] + H+ [cytosol] + linoleoyl-CoA [peroxisome] + Pi [cytosol]
   Genes: PDZD4

5471. MAR03013_EXP_3
   ATP [cytosol] + H2O [cytosol] + linoleoyl-CoA [cytosol] → ADP [cytosol] + H+ [cytosol] + linoleoyl-CoA [peroxisome] + Pi [cytosol]
   Genes: ABCD1

5472. MAR03013_EXP_4
   ATP [cytosol] + H2O [cytosol] + linoleoyl-CoA [cytosol] → ADP [cytosol] + H+ [cytosol] + linoleoyl-CoA [peroxisome] + Pi [cytosol]
   Genes: SLC6A8

5473. MAR03013_EXP_5
   ATP [cytosol] + H2O [cytosol] + linoleoyl-CoA [cytosol] → ADP [cytosol] + H+ [cytosol] + linoleoyl-CoA [peroxisome] + Pi [cytosol]
   Genes: PNCK

5474. MAR03013_EXP_6
   ATP [cytosol] + H2O [cytosol] + linoleoyl-CoA [cytosol] → ADP [cytosol] + H+ [cytosol] + linoleoyl-CoA [peroxisome] + Pi [cytosol]
   Genes: SRPK3

5475. MAR03013_EXP_7
   ATP [cytosol] + H2O [cytosol] + linoleoyl-CoA [cytosol] → ADP [cytosol] + H+ [cytosol] + linoleoyl-CoA [peroxisome] + Pi [cytosol]
   Genes: BCAP31

5476. MAR09780
   linolenate [lysosome] → linolenate [cytosol]

5477. MAR00351
   ATP [cytosol] + H2O [cytosol] + linolenate [cytosol] → ADP [cytosol] + H+ [cytosol] + linolenate [extracellular] + Pi [cytosol]
   Genes: ABCA1

5478. MAR00348
   linolenate [extracellular] → linolenate [cytosol]
   Genes: SLC27A6 or FABP3 or SLC27A1 or CD36 or SLC27A3 or FABP2 or FABP1 or FABP7 or FABP5 or SLC27A4 or FABP6 or FABP4 or FABP12 or FABP9

5479. MAR09781
   margaric acid [lysosome] → margaric acid [cytosol]

5480. MAR00239
   ATP [cytosol] + H2O [cytosol] + margaric acid [cytosol] → ADP [cytosol] + H+ [cytosol] + margaric acid [extracellular] + Pi [cytosol]
   Genes: ABCA1

5481. MAR00236
   margaric acid [extracellular] → margaric acid [cytosol]
   Genes: SLC27A6 or FABP3 or SLC27A1 or CD36 or SLC27A3 or FABP2 or FABP1 or FABP7 or FABP5 or SLC27A4 or FABP6 or FABP4 or FABP12 or FABP9

5482. MAR09782
   mead acid [lysosome] → mead acid [cytosol]

5483. MAR00307
   ATP [cytosol] + H2O [cytosol] + mead acid [cytosol] → ADP [cytosol] + H+ [cytosol] + mead acid [extracellular] + Pi [cytosol]
   Genes: ABCA1

5484. MAR00304
   mead acid [extracellular] → mead acid [cytosol]
   Genes: SLC27A6 or FABP3 or SLC27A1 or CD36 or SLC27A3 or FABP2 or FABP1 or FABP7 or FABP5 or SLC27A4 or FABP6 or FABP4 or FABP12 or FABP9

5485. MAR09783
   myristic acid [lysosome] → myristic acid [cytosol]

5486. MAR00198
   ATP [cytosol] + H2O [cytosol] + myristic acid [cytosol] → ADP [cytosol] + H+ [cytosol] + myristic acid [extracellular] + Pi [cytosol]
   Genes: ABCA1

5487. MAR00195
   myristic acid [extracellular] → myristic acid [cytosol]
   Genes: SLC27A6 or FABP3 or SLC27A1 or CD36 or SLC27A3 or FABP2 or FABP1 or FABP7 or FABP5 or SLC27A4 or FABP6 or FABP4 or FABP12 or FABP9

5488. Uptake of Hexadecanoate
   ATP [cytosol] + CoA [cytosol] + myristic acid [extracellular] → AMP [cytosol] + myristoyl-CoA [cytosol] + PPi [cytosol]

5489. MAR09784
   nervonic acid [lysosome] → nervonic acid [cytosol]

5490. MAR00339
   ATP [cytosol] + H2O [cytosol] + nervonic acid [cytosol] → ADP [cytosol] + H+ [cytosol] + nervonic acid [extracellular] + Pi [cytosol]
   Genes: ABCA1

5491. MAR00336
   nervonic acid [extracellular] → nervonic acid [cytosol]
   Genes: SLC27A6 or FABP3 or SLC27A1 or CD36 or SLC27A3 or FABP2 or FABP1 or FABP7 or FABP5 or SLC27A4 or FABP6 or FABP4 or FABP12 or FABP9

5492. MAR08947_EXP_1, EC 6.2.1.-
   Na+ [extracellular] + nervonic acid [extracellular] → Na+ [cytosol] + nervonic acid [cytosol]
   Genes: SLC27A6

5493. MAR08947_EXP_2, EC 6.2.1.-
   Na+ [extracellular] + nervonic acid [extracellular] → Na+ [cytosol] + nervonic acid [cytosol]
   Genes: SLC27A1

5494. MAR08947_EXP_3, EC 6.2.1.-
   Na+ [extracellular] + nervonic acid [extracellular] → Na+ [cytosol] + nervonic acid [cytosol]
   Genes: SLC27A3

5495. MAR08947_EXP_4, EC 6.2.1.-
   Na+ [extracellular] + nervonic acid [extracellular] → Na+ [cytosol] + nervonic acid [cytosol]
   Genes: SLC27A4

5496. Transport of 15-Tetracosenoate, Diffusion
   ATP [cytosol] + H2O [cytosol] + nervonic acid [extracellular] → ADP [cytosol] + H+ [cytosol] + nervonic acid [cytosol] + Pi [cytosol]
   Genes: SLC27A5 or SLC27A6 or SLC27A1 or SLC27A2 or SLC27A3 or SLC27A4

5497. MAR09785
   nonadecylic acid [lysosome] → nonadecylic acid [cytosol]

5498. MAR00281
   ATP [cytosol] + H2O [cytosol] + nonadecylic acid [cytosol] → ADP [cytosol] + H+ [cytosol] + nonadecylic acid [extracellular] + Pi [cytosol]
   Genes: ABCA1

5499. MAR00278
   nonadecylic acid [extracellular] → nonadecylic acid [cytosol]
   Genes: SLC27A6 or FABP3 or SLC27A1 or CD36 or SLC27A3 or FABP2 or FABP1 or FABP7 or FABP5 or SLC27A4 or FABP6 or FABP4 or FABP12 or FABP9

5500. MAR09786
   oleate [lysosome] → oleate [cytosol]

5501. MAR00265
   ATP [cytosol] + H2O [cytosol] + oleate [cytosol] → ADP [cytosol] + H+ [cytosol] + oleate [extracellular] + Pi [cytosol]
   Genes: ABCA1

5502. MAR00262
   oleate [extracellular] → oleate [cytosol]
   Genes: SLC27A6 or FABP3 or SLC27A1 or CD36 or SLC27A3 or FABP2 or FABP1 or FABP7 or FABP5 or SLC27A4 or FABP6 or FABP4 or FABP12 or FABP9

5503. Uptake of Octadecenoate
   ATP [cytosol] + CoA [cytosol] + oleate [extracellular] → AMP [cytosol] + oleoyl-CoA [cytosol] + PPi [cytosol]
   Genes: SLC27A4

5504. Fatty Acid Intracellular Transport
   oleoyl-CoA [cytosol] ⇌ oleoyl-CoA [peroxisome]

5505. Postulated Transport Reaction, EC 2.3.1.86
   oleoyl-CoA [cytosol] ⇌ oleoyl-CoA [mitochondria]

5506. MAR08940_EXP_1, EC 6.2.1.-
   Na+ [extracellular] + oleate [extracellular] → Na+ [cytosol] + oleate [cytosol]
   Genes: SLC27A6

5507. MAR08940_EXP_2, EC 6.2.1.-
   Na+ [extracellular] + oleate [extracellular] → Na+ [cytosol] + oleate [cytosol]
   Genes: SLC27A1

5508. MAR08940_EXP_3, EC 6.2.1.-
   Na+ [extracellular] + oleate [extracellular] → Na+ [cytosol] + oleate [cytosol]
   Genes: SLC27A3

5509. MAR08940_EXP_4, EC 6.2.1.-
   Na+ [extracellular] + oleate [extracellular] → Na+ [cytosol] + oleate [cytosol]
   Genes: SLC27A4

5510. MAR09787
   omega-3-arachidonic acid [lysosome] → omega-3-arachidonic acid [cytosol]

5511. MAR00359
   ATP [cytosol] + H2O [cytosol] + omega-3-arachidonic acid [cytosol] → ADP [cytosol] + H+ [cytosol] + omega-3-arachidonic acid [extracellular] + Pi [cytosol]
   Genes: ABCA1

5512. MAR00356
   omega-3-arachidonic acid [extracellular] → omega-3-arachidonic acid [cytosol]
   Genes: SLC27A6 or FABP3 or SLC27A1 or CD36 or SLC27A3 or FABP2 or FABP1 or FABP7 or FABP5 or SLC27A4 or FABP6 or FABP4 or FABP12 or FABP9

5513. MAR09788
   palmitate [lysosome] → palmitate [cytosol]

5514. MAR09789
   palmitolate [lysosome] → palmitolate [cytosol]

5515. MAR09790
   pentadecylic acid [lysosome] → pentadecylic acid [cytosol]

5516. MAR00215
   ATP [cytosol] + H2O [cytosol] + pentadecylic acid [cytosol] → ADP [cytosol] + H+ [cytosol] + pentadecylic acid [extracellular] + Pi [cytosol]
   Genes: ABCA1

5517. MAR00212
   pentadecylic acid [extracellular] → pentadecylic acid [cytosol]
   Genes: SLC27A6 or FABP3 or SLC27A1 or CD36 or SLC27A3 or FABP2 or FABP1 or FABP7 or FABP5 or SLC27A4 or FABP6 or FABP4 or FABP12 or FABP9

5518. MAR09791
   physeteric acid [lysosome] → physeteric acid [cytosol]

5519. MAR00211
   ATP [cytosol] + H2O [cytosol] + physeteric acid [cytosol] → ADP [cytosol] + H+ [cytosol] + physeteric acid [extracellular] + Pi [cytosol]
   Genes: ABCA1

5520. MAR00208
   physeteric acid [extracellular] → physeteric acid [cytosol]
   Genes: SLC27A6 or FABP3 or SLC27A1 or CD36 or SLC27A3 or FABP2 or FABP1 or FABP7 or FABP5 or SLC27A4 or FABP6 or FABP4 or FABP12 or FABP9

5521. MAR09792
   stearate [lysosome] → stearate [cytosol]

5522. MAR00253
   ATP [cytosol] + H2O [cytosol] + stearate [cytosol] → ADP [cytosol] + H+ [cytosol] + Pi [cytosol] + stearate [extracellular]
   Genes: ABCA1

5523. MAR00248
   stearate [extracellular] → stearate [cytosol]
   Genes: SLC27A6 or FABP3 or SLC27A1 or CD36 or SLC27A3 or FABP2 or FABP1 or FABP7 or FABP5 or SLC27A4 or FABP6 or FABP4 or FABP12 or FABP9

5524. MAR08941_EXP_1, EC 6.2.1.-
   Na+ [extracellular] + stearate [extracellular] → Na+ [cytosol] + stearate [cytosol]
   Genes: SLC27A6

5525. MAR08941_EXP_2, EC 6.2.1.-
   Na+ [extracellular] + stearate [extracellular] → Na+ [cytosol] + stearate [cytosol]
   Genes: SLC27A1

5526. MAR08941_EXP_3, EC 6.2.1.-
   Na+ [extracellular] + stearate [extracellular] → Na+ [cytosol] + stearate [cytosol]
   Genes: SLC27A3

5527. MAR08941_EXP_4, EC 6.2.1.-
   Na+ [extracellular] + stearate [extracellular] → Na+ [cytosol] + stearate [cytosol]
   Genes: SLC27A4

5528. Uptake of Octadecanoate (N-C18:0)
   ATP [cytosol] + CoA [cytosol] + stearate [extracellular] → AMP [cytosol] + PPi [cytosol] + stearoyl-CoA [cytosol]

5529. Fatty Acid Intracellular Transport, EC 2.4.99.7
   stearoyl-CoA [cytosol] ⇌ stearoyl-CoA [peroxisome]

5530. Transport of Stearoyl Coenzyme A from Cytosol to Peroxisomes
   ATP [cytosol] + H2O [cytosol] + stearoyl-CoA [cytosol] → ADP [cytosol] + H+ [cytosol] + Pi [cytosol] + stearoyl-CoA [peroxisome]
   Genes: ABCD1

5531. MAR09793
   stearidonic acid [lysosome] → stearidonic acid [cytosol]
   Genes: SLC27A5

5532. MAR00355
   ATP [cytosol] + H2O [cytosol] + stearidonic acid [cytosol] → ADP [cytosol] + H+ [cytosol] + Pi [cytosol] + stearidonic acid [extracellular]
   Genes: ABCA1

5533. MAR00352
   stearidonic acid [extracellular] → stearidonic acid [cytosol]
   Genes: SLC27A6 or FABP3 or SLC27A1 or CD36 or SLC27A3 or FABP2 or FABP1 or FABP7 or FABP5 or SLC27A4 or FABP6 or FABP4 or FABP12 or FABP9

5534. MAR09794
   tricosanoic acid [lysosome] → tricosanoic acid [cytosol]

5535. MAR00329
   ATP [cytosol] + H2O [cytosol] + tricosanoic acid [cytosol] → ADP [cytosol] + H+ [cytosol] + Pi [cytosol] + tricosanoic acid [extracellular]
   Genes: ABCA1

5536. MAR00326
   tricosanoic acid [extracellular] → tricosanoic acid [cytosol]
   Genes: SLC27A6 or FABP3 or SLC27A1 or CD36 or SLC27A3 or FABP2 or FABP1 or FABP7 or FABP5 or SLC27A4 or FABP6 or FABP4 or FABP12 or FABP9

5537. MAR09795
   tridecylic acid [lysosome] → tridecylic acid [cytosol]

5538. MAR00194
   ATP [cytosol] + H2O [cytosol] + tridecylic acid [cytosol] → ADP [cytosol] + H+ [cytosol] + Pi [cytosol] + tridecylic acid [extracellular]
   Genes: ABCA1

5539. MAR00191
   tridecylic acid [extracellular] → tridecylic acid [cytosol]
   Genes: SLC27A6 or FABP3 or SLC27A1 or CD36 or SLC27A3 or FABP2 or FABP1 or FABP7 or FABP5 or SLC27A4 or FABP6 or FABP4 or FABP12 or FABP9

5540. MAR09796
   ximenic acid [lysosome] → ximenic acid [cytosol]

5541. MAR00347
   ATP [cytosol] + H2O [cytosol] + ximenic acid [cytosol] → ADP [cytosol] + H+ [cytosol] + Pi [cytosol] + ximenic acid [extracellular]
   Genes: ABCA1

5542. MAR00344
   ximenic acid [extracellular] → ximenic acid [cytosol]
   Genes: SLC27A6 or FABP3 or SLC27A1 or CD36 or SLC27A3 or FABP2 or FABP1 or FABP7 or FABP5 or SLC27A4 or FABP6 or FABP4 or FABP12 or FABP9

5543. Transport of 2-Phospho-D-Glycerate
   2-phospho-D-glycerate [extracellular] ⇌ 2-phospho-D-glycerate [cytosol]

5544. Transport of Choline Phosphate
   phosphocholine [extracellular] ⇌ phosphocholine [cytosol]

5545. MAR08243
   phosphocholine [cytosol] ⇌ phosphocholine [Golgi apparatus]

5546. MAR08244
   phosphocholine [cytosol] ⇌ phosphocholine [lysosome]

5547. Choline Phosphate Intracellular Transport
   phosphocholine [cytosol] ⇌ phosphocholine [nucleus]

5548. Transport of Cystine
   L-cystathionine [extracellular] ⇌ L-cystathionine [cytosol]

5549. Transport of dCMP
   dCMP [extracellular] ⇌ dCMP [cytosol]

5550. DCMPtm
   dCMP [mitochondria] ⇌ dCMP [cytosol]

5551. Transport of Dimethylglycine
   dimethylglycine [extracellular] ⇌ dimethylglycine [cytosol]

5552. MAR08438
   dimethylglycine [cytosol] ⇌ dimethylglycine [mitochondria]

5553. Transport of Glycerophosphocholine
   sn-glycerol-3-PC [extracellular] ⇌ sn-glycerol-3-PC [cytosol]

5554. Transport of D-Glucuronate
   glucuronate [extracellular] ⇌ glucuronate [cytosol]

5555. MAR08886
   glucuronate [cytosol] → glucuronate [endoplasmic reticulum]

5556. MAR08887
   glucuronate [cytosol] + H+ [cytosol] → glucuronate [lysosome] + H+ [lysosome]
   Genes: SLC17A5

5557. (reversible)
   glucuronate [lysosome] + H+ [lysosome] → glucuronate [cytosol] + H+ [cytosol]
   Genes: SLC17A5

5558. Transport of Xanthine
   xanthine [extracellular] ⇌ xanthine [cytosol]

5559. MAR04647
   xanthine [cytosol] ⇌ xanthine [peroxisome]

5560. Transport of XMP
   xanthosine-5-phosphate [extracellular] ⇌ xanthosine-5-phosphate [cytosol]

5561. Transport of Xanthosine
   xanthosine [extracellular] ⇌ xanthosine [cytosol]

5562. Transport of 3-Phospho-D-Glycerate
   3-phospho-D-glycerate [extracellular] ⇌ 3-phospho-D-glycerate [cytosol]

5563. MAR04367
   3-phospho-D-glycerate [cytosol] ⇌ 3-phospho-D-glycerate [mitochondria]

5564. Transport of UDP-Glucuronate
   UDP-glucuronate [extracellular] ⇌ UDP-glucuronate [cytosol]

5565. MAR04123
   UDP-glucuronate [cytosol] ⇌ UDP-glucuronate [endoplasmic reticulum]

5566. (reversible)
   UDP-glucuronate [endoplasmic reticulum] + UMP [cytosol] → UDP-glucuronate [cytosol] + UMP [endoplasmic reticulum]
   Genes: SLC35D1

5567. MAR04880
   UDP-glucuronate [cytosol] + UMP [endoplasmic reticulum] → UDP-glucuronate [endoplasmic reticulum] + UMP [cytosol]
   Genes: SLC35D1

5568. MAR00917
   UMP [cytosol] → UMP [Golgi apparatus]

5569. MAR00918_EXP_1
   UDP-galactose [cytosol] + UMP [Golgi apparatus] → UDP-galactose [Golgi apparatus] + UMP [cytosol]
   Genes: SLC35A3

5570. (reversible)
   UDP-galactose [Golgi apparatus] + UMP [cytosol] → UDP-galactose [cytosol] + UMP [Golgi apparatus]
   Genes: SLC35A3

5571. MAR00918_EXP_2
   UDP-galactose [cytosol] + UMP [Golgi apparatus] → UDP-galactose [Golgi apparatus] + UMP [cytosol]
   Genes: SLC35D2

5572. (reversible)
   UDP-galactose [Golgi apparatus] + UMP [cytosol] → UDP-galactose [cytosol] + UMP [Golgi apparatus]
   Genes: SLC35D2

5573. MAR00918_EXP_3
   UDP-galactose [cytosol] + UMP [Golgi apparatus] → UDP-galactose [Golgi apparatus] + UMP [cytosol]
   Genes: SLC35B4

5574. (reversible)
   UDP-galactose [Golgi apparatus] + UMP [cytosol] → UDP-galactose [cytosol] + UMP [Golgi apparatus]
   Genes: SLC35B4

5575. MAR06385
   UDP-galactose [cytosol] + UMP [endoplasmic reticulum] → UDP-galactose [endoplasmic reticulum] + UMP [cytosol]
   Genes: SLC35A2

5576. (reversible)
   UDP-xylose [Golgi apparatus] + UMP [cytosol] → UDP-xylose [cytosol] + UMP [Golgi apparatus]
   Genes: SLC35B4

5577. MAR04125
   UDP-xylose [cytosol] + UMP [Golgi apparatus] → UDP-xylose [Golgi apparatus] + UMP [cytosol]
   Genes: SLC35B4

5578. MAR04126
   UDP-xylose [endoplasmic reticulum] + UMP [cytosol] → UDP-xylose [cytosol] + UMP [endoplasmic reticulum]

5579. MAR04879
   UDP-glucose [cytosol] + UMP [endoplasmic reticulum] → UDP-glucose [endoplasmic reticulum] + UMP [cytosol]

5580. MAR04878
   UDP-glucose [cytosol] ⇌ UDP-glucose [endoplasmic reticulum]

5581. (reversible)
   UDP-glucose [endoplasmic reticulum] + UMP [cytosol] → UDP-glucose [cytosol] + UMP [endoplasmic reticulum]

5582. MAR04881
   UDP-N-acetylglucosamine [cytosol] + UMP [endoplasmic reticulum] → UDP-N-acetylglucosamine [endoplasmic reticulum] + UMP [cytosol]
   Genes: SLC35D2

5583. (reversible)
   UDP-glucuronate [Golgi apparatus] + UMP [cytosol] → UDP-glucuronate [cytosol] + UMP [Golgi apparatus]

5584. MAR07204
   UDP-glucuronate [cytosol] + UMP [Golgi apparatus] → UDP-glucuronate [Golgi apparatus] + UMP [cytosol]

5585. (reversible)
   UDP-N-acetyl-D-galactosamine [Golgi apparatus] + UMP [cytosol] → UDP-N-acetyl-D-galactosamine [cytosol] + UMP [Golgi apparatus]
   Genes: SLC35A2

5586. MAR07433
   UDP-N-acetyl-D-galactosamine [cytosol] + UMP [Golgi apparatus] → UDP-N-acetyl-D-galactosamine [Golgi apparatus] + UMP [cytosol]
   Genes: SLC35A2

5587. (reversible)
   UDP-N-acetylglucosamine [Golgi apparatus] + UMP [cytosol] → UDP-N-acetylglucosamine [cytosol] + UMP [Golgi apparatus]
   Genes: SLC35D2

5588. MAR07434
   UDP-N-acetylglucosamine [cytosol] + UMP [Golgi apparatus] → UDP-N-acetylglucosamine [Golgi apparatus] + UMP [cytosol]
   Genes: SLC35D2

5589. MAR07715
   UMP [cytosol] ⇌ UMP [lysosome]

5590. MAR08859
   UMP [cytosol] ⇌ UMP [endoplasmic reticulum]

5591. MAR07435
   UDP-N-acetylglucosamine [cytosol] → UDP-N-acetylglucosamine [Golgi apparatus]

5592. MAR07568_EXP_1, EC 2.4.1.212
   UDP-glucuronate [cytosol] + UDP-N-acetylglucosamine [cytosol] → 2 H+ [cytosol] + hyaluronan biosynthesis, precursor 1 [extracellular] + 2 UDP [cytosol]
   Genes: HAS3

5593. MAR07569_EXP_1, EC 2.4.1.212
   hyaluronan biosynthesis, precursor 1 [extracellular] + UDP-glucuronate [cytosol] + UDP-N-acetylglucosamine [cytosol] → 2 H+ [cytosol] + hyaluronate [extracellular] + 2 UDP [cytosol]
   Genes: HAS3

5594. MAR07570
   hyaluronate [extracellular] → hyaluronate [lysosome]

5595. MAR07569_EXP_2, EC 2.4.1.212
   hyaluronan biosynthesis, precursor 1 [extracellular] + UDP-glucuronate [cytosol] + UDP-N-acetylglucosamine [cytosol] → 2 H+ [cytosol] + hyaluronate [extracellular] + 2 UDP [cytosol]
   Genes: HAS1

5596. MAR07569_EXP_3, EC 2.4.1.212
   hyaluronan biosynthesis, precursor 1 [extracellular] + UDP-glucuronate [cytosol] + UDP-N-acetylglucosamine [cytosol] → 2 H+ [cytosol] + hyaluronate [extracellular] + 2 UDP [cytosol]
   Genes: HAS2

5597. MAR07568_EXP_2, EC 2.4.1.212
   UDP-glucuronate [cytosol] + UDP-N-acetylglucosamine [cytosol] → 2 H+ [cytosol] + hyaluronan biosynthesis, precursor 1 [extracellular] + 2 UDP [cytosol]
   Genes: HAS1

5598. MAR07568_EXP_3, EC 2.4.1.212
   UDP-glucuronate [cytosol] + UDP-N-acetylglucosamine [cytosol] → 2 H+ [cytosol] + hyaluronan biosynthesis, precursor 1 [extracellular] + 2 UDP [cytosol]
   Genes: HAS2

5599. MAR07470
   UDP-N-acetyl-D-galactosamine [cytosol] ⇌ UDP-N-acetyl-D-galactosamine [lysosome]

5600. MAR08856
   UDP-galactose [cytosol] → UDP-galactose [Golgi apparatus]

5601. MAR08279, EC 2.4.1.-
   nLc5Cer [Golgi apparatus] + UDP-galactose [Golgi apparatus] → H+ [Golgi apparatus] + nLc6Cer [cytosol] + UDP [Golgi apparatus]
   Genes: B3GNT3

5602. MAR08317, EC 2.4.1.-
   G00077 [Golgi apparatus] + UDP-galactose [Golgi apparatus] → H+ [cytosol] + iso-nLc8Cer [cytosol] + UDP [Golgi apparatus]
   Genes: B3GNT3

5603. UDPgalactose Transport (Nuclear)
   UDP-galactose [cytosol] → UDP-galactose [nucleus]

5604. UDPgalactose Transport, Endoplasmatic Reticulum
   UDP-galactose [cytosol] → UDP-galactose [endoplasmic reticulum]

5605. Transport of IMP
   IMP [extracellular] ⇌ IMP [cytosol]

5606. Transport of Glycerophosphoric Acid
   sn-glycerol-3-phosphate [extracellular] ⇌ sn-glycerol-3-phosphate [cytosol]

5607. sn-glycerol 3-phosphate:quinone oxidoreductase, EC 1.1.5.3
   sn-glycerol-3-phosphate [cytosol] + ubiquinone [mitochondria] → DHAP [cytosol] + ubiquinol [mitochondria]
   Genes: GPD2

5608. Glycerol-3-Phosphate Dehydrogenase (FAD), Mitochondrial, EC 1.1.99.5
   FAD [mitochondria] + sn-glycerol-3-phosphate [cytosol] → DHAP [cytosol] + FADH2 [mitochondria]
   Genes: GPD2

5609. MAR05414
   sn-glycerol-3-phosphate [cytosol] ⇌ sn-glycerol-3-phosphate [peroxisome]

5610. MAR06389
   Pi [mitochondria] + sn-glycerol-3-phosphate [cytosol] → Pi [cytosol] + sn-glycerol-3-phosphate [mitochondria]
   Genes: SLC37A1

5611. MAR08891
   sn-glycerol-3-phosphate [cytosol] → sn-glycerol-3-phosphate [mitochondria]

5612. Transport of Nicotinate D-Ribonucleotide
   nicotinate ribonucleotide [extracellular] ⇌ nicotinate ribonucleotide [cytosol]

5613. MAR04275
   nicotinate ribonucleotide [cytosol] ⇌ nicotinate ribonucleotide [nucleus]

5614. Transport of Orotidylic Acid
   orotidine-5-phosphate [extracellular] ⇌ orotidine-5-phosphate [cytosol]

5615. Heme Transport by ABCg2
   ATP [cytosol] + H2O [cytosol] + heme [cytosol] → ADP [cytosol] + H+ [cytosol] + heme [extracellular] + Pi [cytosol]
   Genes: ABCG2

5616. Transport of L-Arginosuccinic Acid
   argininosuccinate [cytosol] → argininosuccinate [extracellular]

5617. Transport of Azelaic Acid (C08261, Azelate), Extracellular
   azelaic acid [cytosol] ⇌ azelaic acid [extracellular]

5618. Secretion of 3-Methyl-Thio-Propionate, EC 3.1.1.3
   3-Methyl-Thio-Propionate [cytosol] → 3-Methyl-Thio-Propionate [extracellular]

5619. Transport of 21-Hydroxypregnenolone, Active Transport, EC 3.1.1.4
   21-hydroxypregnenolone [cytosol] + ATP [cytosol] + H2O [cytosol] → 21-hydroxypregnenolone [extracellular] + ADP [cytosol] + H+ [cytosol] + Pi [cytosol]

5620. Transport of 21-Hydroxypregnenolone, Diffusion, EC 3.1.1.4
   21-hydroxypregnenolone [cytosol] ⇌ 21-hydroxypregnenolone [extracellular]

5621. Transport of 3- (3-Hydroxy-Phenyl)Propionate Hydroxy Derivative Glucuronide into Urine, EC 3.1.1.4
   3-(3-Hydroxy-Phenyl)Propionate Hydroxy Derivative Glucuronide [cytosol] ⇌ 3-(3-Hydroxy-Phenyl)Propionate Hydroxy Derivative Glucuronide [extracellular]

5622. Transpot of 3-Hydroxypropionate, EC 3.1.1.4
   hydracrylate [cytosol] ⇌ hydracrylate [extracellular]

5623. Transport of 3-Methoxytyramine, Diffusion, EC 3.1.1.4
   3-methoxytyramine [cytosol] ⇌ 3-methoxytyramine [extracellular]

5624. Transport of 3-Ureidoisobutyrate, Diffusion, EC 3.1.1.4
   3-ureidoisobutyrate [cytosol] ⇌ 3-ureidoisobutyrate [extracellular]

5625. Diffusion of 4-Acetamidobutanoate, EC 3.1.1.4
   4-acetamidobutanoate [extracellular] ⇌ 4-acetamidobutanoate [cytosol]

5626. Transport of 5(S)-HPETE, Active Transport, EC 3.1.1.4
   5(S)-HPETE [cytosol] + ATP [cytosol] + H2O [cytosol] → 5(S)-HPETE [extracellular] + ADP [cytosol] + H+ [cytosol] + Pi [cytosol]

5627. Transport of 5(S)-HPETE, Diffusion, EC 3.1.1.4
   5(S)-HPETE [cytosol] ⇌ 5(S)-HPETE [extracellular]

5628. Transport of N-Acetyl-L-Glutamate, Diffusion, EC 3.1.1.4
   N-acetyl-L-glutamate [cytosol] ⇌ N-acetyl-L-glutamate [extracellular]

5629. Intra-Cellular Transport of Acetyl-Glycine, EC 3.1.1.4
   Acetyl-Glycine [mitochondria] ⇌ Acetyl-Glycine [cytosol]

5630. Extracellular Transport of Acetyl-Glycine, EC 3.1.1.4
   Acetyl-Glycine [cytosol] ⇌ Acetyl-Glycine [extracellular]

5631. Intracellular Transport of Acetyl-Lysine, EC 3.1.1.4
   Acetyl-L-Lysine [mitochondria] ⇌ Acetyl-L-Lysine [cytosol]

5632. Transport of Acetyl-Lysine, Extracellular, EC 3.1.1.4
   Acetyl-L-Lysine [cytosol] ⇌ Acetyl-L-Lysine [extracellular]

5633. Diffusion of N(2)-Acetyl-L-Ornithine, EC 3.1.1.4
   N-acetylornithine [cytosol] ⇌ N-acetylornithine [extracellular]

5634. Intra-Cellular Transport of Acetyl-Threonine, EC 3.1.1.4
   Acetyl-Threonine [mitochondria] ⇌ Acetyl-Threonine [cytosol]

5635. Extracellular Transport of Acetyl-Threonine, EC 3.1.1.4
   Acetyl-Threonine [cytosol] ⇌ Acetyl-Threonine [extracellular]

5636. Secretion of 2-Hydroxyadipic Acid, EC 3.1.1.4
   2-Hydroxyadipic Acid [cytosol] ⇌ 2-Hydroxyadipic Acid [extracellular]

5637. Transport of Allantoin, EC 3.1.1.4
   allantoin [cytosol] ⇌ allantoin [extracellular]

5638. Transport of S-Adenosyl-L-Methionine, Paracellular Transport, EC 3.1.1.4
   SAM [cytosol] ⇌ SAM [extracellular]

5639. Secretion of 19-Hydroxyandrost-4-Ene-3, 17-Dione, EC 3.1.2.2
   19-Hydroxyandrost-4-Ene-3,17-Dione [cytosol] ⇌ 19-Hydroxyandrost-4-Ene-3,17-Dione [extracellular]

5640. (S)-2-Aminobutanoate, EC 3.1.2.2
   (S)-2-aminobutanoate [cytosol] ⇌ (S)-2-aminobutanoate [extracellular]

5641. Transport of Lithocholate, Intracellular
   lithocholate [endoplasmic reticulum] ⇌ lithocholate [cytosol]

5642. Transport of Lithocholate, Active Transport, EC 6.3.2.11
   ATP [cytosol] + H2O [cytosol] + lithocholate [cytosol] → ADP [cytosol] + H+ [cytosol] + lithocholate [extracellular] + Pi [cytosol]
   Genes: ABCB11

5643. Transport of Lithocholate, Sodium Symport (reversible)
   lithocholate [extracellular] + Na+ [extracellular] → lithocholate [cytosol] + Na+ [cytosol]
   Genes: SLC10A1

5644. Transport of Lithocholate, Active Transport, EC 6.3.2.11
   ATP [cytosol] + H2O [cytosol] + lithocholate [cytosol] → ADP [cytosol] + H+ [cytosol] + lithocholate [extracellular] + Pi [cytosol]
   Genes: ABCC3

5645. Transport of Lithocholate, Active Transport, EC 6.3.2.11
   ATP [cytosol] + H2O [cytosol] + lithocholate [cytosol] → ADP [cytosol] + H+ [cytosol] + lithocholate [extracellular] + Pi [cytosol]
   Genes: ABCC11

5646. Transport of Lithocholate, Sodium Symport
   lithocholate [cytosol] + Na+ [cytosol] → lithocholate [extracellular] + Na+ [extracellular]
   Genes: SLC10A1

5647. Transport of Lithocholate, Intracellular
   lithocholate [peroxisome] ⇌ lithocholate [cytosol]

5648. Transport of 13(S)-HPODE, Active
   13(S)-HPODE [cytosol] + ATP [cytosol] + H2O [cytosol] → 13(S)-HPODE [extracellular] + ADP [cytosol] + H+ [cytosol] + Pi [cytosol]

5649. Transport of 13(S)-HPODE, Diffusion
   13(S)-HPODE [cytosol] ⇌ 13(S)-HPODE [extracellular]

5650. Transport of 5(S)-HETE, Active Transport
   5(S)-HETE [cytosol] + ATP [cytosol] + H2O [cytosol] → 5(S)-HETE [extracellular] + ADP [cytosol] + H+ [cytosol] + Pi [cytosol]

5651. Transport of 5(S)-HETE, Diffusion
   5(S)-HETE [cytosol] ⇌ 5(S)-HETE [extracellular]

5652. MAR10023
   biomass [cytosol] → biomass [extracellular]

5653. acyl-CoA pool transport (Cytosol to Peroxisome)
   acyl-CoA pool [cytosol] ⇌ acyl-CoA pool [peroxisome]

5654. TAG-chylomicron pool transport (Cytosol to Extracellular)
   TAG-chylomicron pool [cytosol] → TAG-chylomicron pool [extracellular]

5655. TAG-chylomicron pool transport (Cytosol to Lysosome)
   TAG-chylomicron pool [cytosol] ⇌ TAG-chylomicron pool [lysosome]

5656. 1,2-diacylglycerol-LD-PC pool transport(Cytosol to Golgi apparatus)
   1,2-diacylglycerol-LD-PC pool [cytosol] ⇌ 1,2-diacylglycerol-LD-PC pool [Golgi apparatus]

5657. 1,2-diacylglycerol-LD-PC pool transport(Cytosol to Nucleus)
   1,2-diacylglycerol-LD-PC pool [cytosol] ⇌ 1,2-diacylglycerol-LD-PC pool [nucleus]

5658. 1,2-diacylglycerol-LD-PC pool transport(Cytosol to Extracellular)
   1,2-diacylglycerol-LD-PC pool [cytosol] → 1,2-diacylglycerol-LD-PC pool [extracellular]

5659. 1,2-diacylglycerol-LD-PI pool transport(Cytosol to Extracellular)
   1,2-diacylglycerol-LD-PI pool [cytosol] ⇌ 1,2-diacylglycerol-LD-PI pool [nucleus]

5660. CDP-diacylglycerol-CL pool transport(Cytosol to Mitochondria)
   CDP-diacylglycerol-CL pool [cytosol] ⇌ CDP-diacylglycerol-CL pool [mitochondria]

5661. fatty acid-chylomicron pool transport(Cytosol to Extracellular)
   fatty acid-chylomicron pool [cytosol] → fatty acid-chylomicron pool [extracellular]

5662. fatty acid-VLDL pool transport(Cytosol to Extracellular)
   fatty acid-VLDL pool [cytosol] → fatty acid-VLDL pool [extracellular]

5663. phosphatidate-LD-PI pool transport(Cytosol to Mitochondria)
   phosphatidate-LD-PI pool [cytosol] ⇌ phosphatidate-LD-PI pool [mitochondria]

5664. phosphatidate-LD-PI pool transport(Cytosol to Endoplasmic reticulum)
   phosphatidate-LD-PI pool [cytosol] ⇌ phosphatidate-LD-PI pool [endoplasmic reticulum]

5665. protein transport (Cytosol to Endoplasmic reticulum)
   [protein] [cytosol] ⇌ [protein] [endoplasmic reticulum]

5666. N-formyl-L-glutamate transport (Cytosol to Extracellular)
   N-formyl-L-glutamate [cytosol] → N-formyl-L-glutamate [extracellular]

5667. MAR10073_EXP_1
   ATP [cytosol] + H2O [cytosol] + alpha-muricholic acid [cytosol] → ADP [cytosol] + H+ [cytosol] + Pi [cytosol] + alpha-muricholic acid [extracellular]
   Genes: ABCB11

5668. MAR10073_EXP_2
   ATP [cytosol] + H2O [cytosol] + alpha-muricholic acid [cytosol] → ADP [cytosol] + H+ [cytosol] + Pi [cytosol] + alpha-muricholic acid [extracellular]
   Genes: ABCC3

5669. MAR10075_EXP_1
   ATP [cytosol] + H2O [cytosol] + beta-muricholic acid [cytosol] → ADP [cytosol] + H+ [cytosol] + Pi [cytosol] + beta-muricholic acid [extracellular]
   Genes: ABCB11

5670. MAR10075_EXP_2
   ATP [cytosol] + H2O [cytosol] + beta-muricholic acid [cytosol] → ADP [cytosol] + H+ [cytosol] + Pi [cytosol] + beta-muricholic acid [extracellular]
   Genes: ABCC3

5671. MAR10079_EXP_1
   ATP [cytosol] + H2O [cytosol] + tauro-alpha-muricholic acid [cytosol] → ADP [cytosol] + H+ [cytosol] + Pi [cytosol] + tauro-alpha-muricholic acid [extracellular]
   Genes: ABCB11

5672. MAR10079_EXP_2
   ATP [cytosol] + H2O [cytosol] + tauro-alpha-muricholic acid [cytosol] → ADP [cytosol] + H+ [cytosol] + Pi [cytosol] + tauro-alpha-muricholic acid [extracellular]
   Genes: ABCC3

5673. MAR10100_EXP_1
   ATP [cytosol] + H2O [cytosol] + taurodehydrocholic acid [cytosol] → ADP [cytosol] + H+ [cytosol] + Pi [cytosol] + taurodehydrocholic acid [extracellular]
   Genes: ABCB11

5674. MAR10100_EXP_2
   ATP [cytosol] + H2O [cytosol] + taurodehydrocholic acid [cytosol] → ADP [cytosol] + H+ [cytosol] + Pi [cytosol] + taurodehydrocholic acid [extracellular]
   Genes: ABCC3

5675. MAR10101_EXP_1
   ATP [cytosol] + H2O [cytosol] + taurohyocholic acid [cytosol] → ADP [cytosol] + H+ [cytosol] + Pi [cytosol] + taurohyocholic acid [extracellular]
   Genes: ABCB11

5676. MAR10101_EXP_2
   ATP [cytosol] + H2O [cytosol] + taurohyocholic acid [cytosol] → ADP [cytosol] + H+ [cytosol] + Pi [cytosol] + taurohyocholic acid [extracellular]
   Genes: ABCC3

5677. MAR10102_EXP_1
   ATP [cytosol] + H2O [cytosol] + glycohyocholic acid [cytosol] → ADP [cytosol] + H+ [cytosol] + Pi [cytosol] + glycohyocholic acid [extracellular]
   Genes: ABCB11

5678. MAR10102_EXP_2
   ATP [cytosol] + H2O [cytosol] + glycohyocholic acid [cytosol] → ADP [cytosol] + H+ [cytosol] + Pi [cytosol] + glycohyocholic acid [extracellular]
   Genes: ABCC3

5679. MAR10109_EXP_1
   ATP [cytosol] + H2O [cytosol] + glycodehydrocholic acid [cytosol] → ADP [cytosol] + H+ [cytosol] + Pi [cytosol] + glycodehydrocholic acid [extracellular]
   Genes: ABCB11

5680. MAR10109_EXP_2
   ATP [cytosol] + H2O [cytosol] + glycodehydrocholic acid [cytosol] → ADP [cytosol] + H+ [cytosol] + Pi [cytosol] + glycodehydrocholic acid [extracellular]
   Genes: ABCC3

5681. MAR10115_EXP_1
   ATP [cytosol] + H2O [cytosol] + tauro-beta-muricholic acid [cytosol] → ADP [cytosol] + H+ [cytosol] + Pi [cytosol] + tauro-beta-muricholic acid [extracellular]
   Genes: ABCB11

5682. MAR10115_EXP_2
   ATP [cytosol] + H2O [cytosol] + tauro-beta-muricholic acid [cytosol] → ADP [cytosol] + H+ [cytosol] + Pi [cytosol] + tauro-beta-muricholic acid [extracellular]
   Genes: ABCC3

5683. MAR10117_EXP_1
   ATP [cytosol] + H2O [cytosol] + tauro-omega-muricholic acid [cytosol] → ADP [cytosol] + H+ [cytosol] + Pi [cytosol] + tauro-omega-muricholic acid [extracellular]
   Genes: ABCB11

5684. MAR10117_EXP_2
   ATP [cytosol] + H2O [cytosol] + tauro-omega-muricholic acid [cytosol] → ADP [cytosol] + H+ [cytosol] + Pi [cytosol] + tauro-omega-muricholic acid [extracellular]
   Genes: ABCC3

5685. MAR10126_EXP_1
   ATP [cytosol] + H2O [cytosol] + glycohyodeoxycholic acid [cytosol] → ADP [cytosol] + H+ [cytosol] + Pi [cytosol] + glycohyodeoxycholic acid [extracellular]
   Genes: ABCB11

5686. MAR10126_EXP_2
   ATP [cytosol] + H2O [cytosol] + glycohyodeoxycholic acid [cytosol] → ADP [cytosol] + H+ [cytosol] + Pi [cytosol] + glycohyodeoxycholic acid [extracellular]
   Genes: ABCC3

Subsystem: Transport